Path2Models BMID000000141710: Valine, leucine and isoleucine biosynthesis
Organism: Burkholderia phymatum (strain DSM 17167 / STM815)
24 reactions and 49 genes.
The model assigns no subsystems; reactions are grouped by the KEGG pathway of their KEGG reaction, so a group may be only a fragment of its pathway. Arrows are two-way because the pipeline did not curate directions.

1. R03898 (MNXR15483_i), EC 4.2.1.35
   H2O + citraconate(2-) <=> D-erythro-3-methylmalate(2-)  (intracellular)
   Genes: Bphy_4367 or Bphy_4368 or Bphy_6199

2. (2R,3S)-3-methylmalate:NAD+ oxidoreductase (MNXR14719_i), EC 1.1.1.85, 1.1.1.n5
   NADH(2-) + CO(2) + 2-oxobutanoate <=> D-erythro-3-methylmalate(2-) + NAD(+)  (intracellular)
   Genes: Bphy_4369

3. L-leucine:NAD+ oxidoreductase (deaminating) (MNXR5732_i), EC 1.4.1.9
   H(+) + NADH(2-) + NH4(+) + 4-methyl-2-oxopentanoate <=> L-leucine zwitterion + H2O + NAD(+)  (intracellular)
   Genes: Bphy_3953 or Bphy_0456

4. L-Leucine:2-oxoglutarate aminotransferase (MNXR31792_i), EC 2.6.1.42, 2.6.1.6, 2.6.1.67
   4-methyl-2-oxopentanoate + L-glutamate <=> L-leucine zwitterion + 2-oxoglutarate  (intracellular)
   Genes: Bphy_0456 or Bphy_3953 or MetaCyc_GI4Z_462_MONOMER

5. L-Valine:2-oxoglutarate aminotransferase (MNXR32586_i), EC 2.6.1.42, 2.6.1.6
   3-methyl-2-oxobutanoate + L-glutamate <=> L-valine zwitterion + 2-oxoglutarate  (intracellular)
   Genes: Bphy_0456 or Bphy_0930 or Bphy_3953 or MetaCyc_GI4Z_462_MONOMER

6. L-Isoleucine:2-oxoglutarate aminotransferase (MNXR31743_i), EC 2.6.1.42, 2.6.1.67
   2-oxoglutarate + L-isoleucine zwitterion <=> (S)-3-methyl-2-oxovalerate + L-glutamate  (intracellular)
   Genes: Bphy_0456 or Bphy_3953 or MetaCyc_GI4Z_462_MONOMER

7. (R)-2,3-Dihydroxy-3-methylpentanoate hydro-lyase (MNXR1536_i), EC 4.2.1.9
   H2O + (S)-3-methyl-2-oxovalerate <=> (2R,3R)-2,3-dihydroxy-3-methylpentanoate  (intracellular)
   Genes: Bphy_2221 or Bphy_3451 or Bphy_3694 or Bphy_4215 or Bphy_4447 or Bphy_5037 or Bphy_5385 or Bphy_6168 or MetaCyc_GI4Z_6246_MONOMER or MetaCyc_GI4Z_6792_MONOMER or MetaCyc_GI4Z_3520_MONOMER or MetaCyc_GI4Z_3764_MONOMER or MetaCyc_GI4Z_4289_MONOMER or MetaCyc_GI4Z_4521_MONOMER or MetaCyc_GI4Z_5111_MONOMER or MetaCyc_GI4Z_5463_MONOMER or MetaCyc_GI4Z_2271_MONOMER

8. (R)-2,3-Dihydroxy-3-methylpentanoate:NADP+ oxidoreductase (isomerizing) (MNXR15892_i), EC 1.1.1.86
   H(+) + (R)-3-hydroxy-3-methyl-2-oxopentanoate + NADPH <=> (2R,3R)-2,3-dihydroxy-3-methylpentanoate + NADP(+)  (intracellular)
   Genes: Bphy_2020

9. (R)-2,3-Dihydroxy-3-methylbutanoate:NADP+ oxidoreductase (isomerizing) (MNXR15675_i), EC 1.1.1.86
   H(+) + 3-hydroxy-3-methyl-2-oxobutanoate + NADPH <=> NADP(+) + 2,3-dihydroxy-3-methylbutanoate  (intracellular)
   Genes: Bphy_2020

10. 2,3-Dihydroxy-3-methylbutanoate hydro-lyase (MNXR1535_i), EC 4.2.1.9
   2,3-dihydroxy-3-methylbutanoate <=> H2O + 3-methyl-2-oxobutanoate  (intracellular)
   Genes: Bphy_2221 or Bphy_3451 or Bphy_3694 or Bphy_4215 or Bphy_4447 or Bphy_5037 or Bphy_5385 or Bphy_6168 or MetaCyc_GI4Z_6246_MONOMER or MetaCyc_GI4Z_6792_MONOMER or MetaCyc_GI4Z_3520_MONOMER or MetaCyc_GI4Z_3764_MONOMER or MetaCyc_GI4Z_4289_MONOMER or MetaCyc_GI4Z_4521_MONOMER or MetaCyc_GI4Z_5111_MONOMER or MetaCyc_GI4Z_5463_MONOMER or MetaCyc_GI4Z_2271_MONOMER

11. acetyl-CoA:3-methyl-2-oxobutanoate C-acetyltransferase (thioester-hydrolysing, carboxymethyl-forming) (MNXR3135_i), EC 2.3.3.13, 4.1.3.12
   H2O + acetyl-CoA(4-) + 3-methyl-2-oxobutanoate <=> H(+) + CoA + (2S)-2-isopropylmalate(2-)  (intracellular)
   Genes: Bphy_0304 or Bphy_2017 or MetaCyc_GI4Z_2067_MONOMER or MetaCyc_GI4Z_308_MONOMER

12. 2-Isopropylmalate hydro-lyase (MNXR3134_i), EC 4.2.1.33
   (2S)-2-isopropylmalate(2-) <=> 2-isopropylmaleate(2-) + H2O  (intracellular)
   Genes: Bphy_4367 or Bphy_4368 or Bphy_6199 or MetaCyc_GI4Z_6277_MONOMER or MetaCyc_GI4Z_4441_MONOMER or MetaCyc_GI4Z_4442_MONOMER

13. 3-Isopropylmalate hydro-lyase (MNXR3133_i), EC 4.2.1.33
   (2R,3S)-3-isopropylmalate(2-) <=> 2-isopropylmaleate(2-) + H2O  (intracellular)
   Genes: Bphy_4367 or Bphy_4368 or Bphy_6199 or MetaCyc_GI4Z_6277_MONOMER or MetaCyc_GI4Z_4441_MONOMER or MetaCyc_GI4Z_4442_MONOMER

14. L-Valine:pyruvate aminotransferase (MNXR5342_i), EC 2.6.1.66
   3-methyl-2-oxobutanoate + L-alanine zwitterion <=> L-valine zwitterion + pyruvate  (intracellular)
   Genes: Bphy_0930 or Bphy_0456 or Bphy_3953

15. pyruvate:2-oxobutanoate acetaldehydetransferase (decarboxylating) (MNXR385_i), EC 2.2.1.6, 4.1.3.18
   H(+) + 2-oxobutanoate + pyruvate <=> (S)-2-hydroxy-2-ethyl-3-oxobutanoate + CO(2)  (intracellular)
   Genes: Bphy_2021 or Bphy_2022 or Bphy_2084 or Bphy_3016 or Bphy_5007 or MetaCyc_GI4Z_5081_MONOMER or MetaCyc_GI4Z_2071_MONOMER or MetaCyc_GI4Z_2072_MONOMER or MetaCyc_GI4Z_2134_MONOMER

16. (S)-2-Aceto-2-hydroxybutanoate:NADP+ oxidoreductase (isomerizing) (MNXR15893_i), EC 1.1.1.86, 5.4.99.3
   (S)-2-hydroxy-2-ethyl-3-oxobutanoate <=> (R)-3-hydroxy-3-methyl-2-oxopentanoate  (intracellular)
   Genes: Bphy_2020

17. pyruvate:pyruvate acetaldehydetransferase (decarboxylating) (MNXR392_i), EC 2.2.1.6, 4.1.3.18
   H(+) + 2 pyruvate <=> CO(2) + 2-acetyllactate  (intracellular)
   Genes: Bphy_2021 or Bphy_2022 or Bphy_2084 or Bphy_3016 or Bphy_5007 or MetaCyc_GI4Z_5081_MONOMER or MetaCyc_GI4Z_2071_MONOMER or MetaCyc_GI4Z_2072_MONOMER or MetaCyc_GI4Z_2134_MONOMER

18. 2-Acetolactate methylmutase (MNXR6714_i), EC 1.1.1.86, 5.4.99.3
   3-hydroxy-3-methyl-2-oxobutanoate <=> 2-acetyllactate  (intracellular)
   Genes: Bphy_2020

19. R01652 (MNXR3962_i), EC 1.1.1.85
   H(+) + (2S)-2-isopropyl-3-oxosuccinate(2-) <=> CO(2) + 4-methyl-2-oxopentanoate  (intracellular)
   Genes: Bphy_4369

20. L-Valine:NAD+ oxidoreductase(deaminating) (MNXR14818_i), EC 1.4.1.23, 1.4.1.9
   H(+) + NADH(2-) + NH4(+) + 3-methyl-2-oxobutanoate <=> L-valine zwitterion + H2O + NAD(+)  (intracellular)
   Genes: Bphy_3953 or Bphy_0456 or Bphy_0930

21. 3-Isopropylmalate:NAD+ oxidoreductase (MNXR3132_i), EC 1.1.1.85
   H(+) + NADH(2-) + (2S)-2-isopropyl-3-oxosuccinate(2-) <=> NAD(+) + (2R,3S)-3-isopropylmalate(2-)  (intracellular)
   Genes: Bphy_4369 or MetaCyc_GI4Z_4443_MONOMER

22. L-Isoleucine:NAD+ oxidoreductase(deaminating) (MNXR14982_i), EC 1.4.1.9
   H2O + L-isoleucine zwitterion + NAD(+) <=> H(+) + NADH(2-) + NH4(+) + (S)-3-methyl-2-oxovalerate  (intracellular)
   Genes: Bphy_3953 or Bphy_0456

23. L-threonine ammonia-lyase (2-oxobutanoate-forming) (MNXR5058_i), EC 4.3.1.19
   NH4(+) + 2-oxobutanoate <=> L-threonine zwitterion  (intracellular)
   Genes: Bphy_0370 or Bphy_0994 or Bphy_3783 or Bphy_3864 or MetaCyc_GI4Z_3938_MONOMER or MetaCyc_GI4Z_375_MONOMER

24. (R)-2-Methylmalate hydro-lyase (MNXR7636_i), EC 4.2.1.35
   H2O + citraconate(2-) <=> D-citramalate(2-)  (intracellular)
   Genes: Bphy_4367 or Bphy_4368 or Bphy_6199